Nucleotide Salvage Pathway in Bacillus subtilis subsp. subtilis str. 168
Subsystem of xh1_transposed_filled_constrained (YahyaFarooqi/AntiGEM), a genome-scale metabolic model of Bacillus subtilis subsp. subtilis str. 168. It holds 30 reactions and 25 genes.
The model file names no subsystems; reactions are grouped by the subsystem or pathway that their identifiers have in BiGG, VMH, KEGG or MetaCyc, so a group may be only a fragment of its pathway.

1. Adenylate kinase, EC 2.7.4.3
   AMP + ATP <-> 2 ADP  (cytosol)
   Genes: adk

2. ATP:cytidine 5'-phosphotransferase, EC 2.7.1.48, 2.7.1.213
   ATP + Cytidine -> ADP + CMP + H+  (cytosol)
   Genes: udk

3. Cytidylate kinase (CMP), EC 2.7.4.25, 2.7.4.14
   ATP + CMP <-> ADP + CDP  (cytosol)
   Genes: cmk

4. Nucleoside-diphosphate kinase (ATP:CDP), EC 2.7.4.6
   ATP + CDP <-> ADP + CTP  (cytosol)
   Genes: ndk

5. Ribonucleoside-diphosphate reductase (CDP), EC 1.17.4.1
   CDP + Reduced thioredoxin -> DCDP + H2O + Oxidized thioredoxin  (cytosol)
   Genes: nrdE and nrdF and nrdI

6. Nucleoside-diphosphate kinase (ATP:dCDP), EC 2.7.4.6
   ATP + DCDP <-> ADP + DCTP  (cytosol)
   Genes: ndk

7. Deoxyguanylate kinase (dGMP:ATP), EC 2.7.4.13, 2.7.4.12, 2.7.4.8
   ATP + DGMP <-> ADP + DGDP  (cytosol)
   Genes: gmk

8. Nucleoside-diphosphate kinase (ATP:dGDP), EC 2.7.4.6
   ATP + DGDP <-> ADP + DGTP  (cytosol)
   Genes: ndk

9. Deoxyuridine kinase (ATP:Deoxyuridine), EC 2.7.1.145, 2.7.1.21
   ATP + Deoxyuridine -> ADP + DUMP + H+  (cytosol)
   Genes: tdk

10. Thymidylate synthase, EC 2.1.1.45
   DUMP + 5,10-Methylenetetrahydrofolate -> 7,8-Dihydrofolate + DTMP  (cytosol)
   Genes: thyA or thyB

11. DTMP kinase, EC 2.7.4.13, 2.7.4.12, 2.7.4.9
   ATP + DTMP <-> ADP + DTDP  (cytosol)
   Genes: tmk

12. Nucleoside-diphosphate kinase (ATP:dTDP), EC 2.7.4.6
   ATP + DTDP <-> ADP + DTTP  (cytosol)
   Genes: ndk

13. 5'-nucleotidase (dTMP), EC 3.1.3.35, 3.1.3.89, 3.1.3.5
   DTMP + H2O -> Phosphate + Thymidine  (cytosol)
   Genes: yfkN

14. Thymidine phosphorylase, EC 2.4.2.4, 2.4.2.2
   Phosphate + Thymidine <-> 2-Deoxy-D-ribose 1-phosphate + Thymine  (cytosol)
   Genes: pdp

15. Deoxyuridine phosphorylase, EC 2.4.2.3, 2.4.2.1, 2.4.2.4, 2.4.2.2
   Deoxyuridine + Phosphate <-> 2-Deoxy-D-ribose 1-phosphate + Uracil  (cytosol)
   Genes: pdp

16. Purine-nucleoside phosphorylase (Deoxyadenosine), EC 2.4.2.1
   Deoxyadenosine + Phosphate <-> 2-Deoxy-D-ribose 1-phosphate + Adenine  (cytosol)
   Genes: deoD or pupG

17. Purine-nucleoside phosphorylase (Deoxyguanosine), EC 2.4.2.1, 2.4.2.4
   Deoxyguanosine + Phosphate <-> 2-Deoxy-D-ribose 1-phosphate + Guanine  (cytosol)
   Genes: deoD or pupG

18. Guanine phosphoribosyltransferase, EC 2.4.2.8, 2.4.2.7, 2.4.2.22
   Guanine + 5-Phospho-alpha-D-ribose 1-diphosphate <-> GMP + Diphosphate  (cytosol)
   Genes: hprT

19. Guanylate kinase (GMP:ATP), EC 2.7.4.8
   ATP + GMP <-> ADP + GDP  (cytosol)
   Genes: gmk

20. Purine-nucleoside phosphorylase (Adenosine), EC 2.4.2.1
   Adenosine + Phosphate <-> Adenine + Alpha-D-Ribose 1-phosphate  (cytosol)
   Genes: pupG or deoD

21. Pyrimidine-nucleoside phosphorylase (uracil), EC 2.4.2.3, 2.4.2.2
   Phosphate + Uridine <-> Alpha-D-Ribose 1-phosphate + Uracil  (cytosol)
   Genes: pdp

22. Nucleoside-diphosphate kinase (ATP:GDP), EC 2.7.4.6
   ATP + GDP <-> ADP + GTP  (cytosol)
   Genes: ndk

23. Nucleoside-diphosphate kinase (ATP:UDP), EC 2.7.4.6
   ATP + UDP <-> ADP + UTP  (cytosol)
   Genes: ndk

24. Nicotinate-nucleotide adenylyltransferase, EC 2.7.7.18, 2.7.7.1
   ATP + H+ + Nicotinate D-ribonucleotide <-> Deamino-NAD+ + Diphosphate  (cytosol)
   Genes: nadD

25. Ribonucleoside-diphosphate reductase (UDP), EC 1.17.4.1
   Reduced thioredoxin + UDP -> DUDP + H2O + Oxidized thioredoxin  (cytosol)
   Genes: nrdE and nrdF and nrdI

26. Hypoxanthine dehydrogenase, EC 1.17.1.4
   H2O + Hypoxanthine + NAD+ -> H+ + NADH + Xanthine  (cytosol)
   Genes: pucC or pucE or pucA or pucD or pucB

27. Xanthine phosphoribosyltransferase, EC 2.4.2.8, 2.4.2.22
   5-Phospho-alpha-D-ribose 1-diphosphate + Xanthine -> Diphosphate + Xanthosine 5'-phosphate  (cytosol)
   Genes: xpt

28. UMP kinase, EC 2.7.4.4, 2.7.4.22, 2.7.4.14
   ATP + UMP -> ADP + UDP  (cytosol)
   Genes: cmk or pyrH

29. Ribonucleoside-diphosphate reductase (ADP), EC 1.17.4.1
   ADP + Reduced thioredoxin -> DADP + H2O + Oxidized thioredoxin  (cytosol)
   Genes: nrdE and nrdF and nrdI

30. Nucleoside-diphosphate kinase (ATP:dADP), EC 2.7.4.6
   ATP + DADP <-> ADP + DATP  (cytosol)
   Genes: ndk